Glycine, serine, alanine, and threonine metabolism in an organism or community that the file does not name
Subsystem of E_coli_UTI89 (behzadk/ParaGEM), a genome-scale metabolic model of an organism or community that the file does not name. It holds 3 reactions and 3 genes.
The model file names no subsystems; reactions are grouped by the subsystem or pathway that their identifiers have in BiGG, VMH, KEGG or MetaCyc, so a group may be only a fragment of its pathway.

1. Glycine C acetyltransferase  irreversible (GLYATi), EC 2.3.1.37
   L-2-Amino-3-oxobutanoate + CoA => Acetyl-CoA + Glycine  (cytosol)
   Genes: ABE09591_1

2. L-allo-Threonine Aldolase (THRA2i), EC 4.1.2.5
   L-Allo-threonine => Acetaldehyde + Glycine  (cytosol)
   Genes: ABE06359_1 or ABE08330_1

3. Threonine aldolase (THRAi), EC 4.1.2.5
   L-Threonine => Acetaldehyde + Glycine  (cytosol)
   Genes: ABE06359_1 or ABE08330_1

Genes: ABE09591_1, ABE06359_1, ABE08330_1